SRR9206066.asm1 (Gibbons-Lab/2021_microbiome_course_data): Inorganic Ion Transport and Metabolism
Organism: an organism or community that the file does not name
61 reactions and 55 genes.
The model file names no subsystems; reactions are grouped by the subsystem or pathway that their identifiers have in BiGG, VMH, KEGG or MetaCyc, so a group may be only a fragment of its pathway.

reaction | equation | compartment | EC | gene rule | PMID
Calcium / sodium antiporter (1:1) | Calcium [cytosol] + Sodium [periplasm] <=> Calcium [periplasm] + Sodium [cytosol] | several | - | k141_13_8 | -
Copper (Cu+2) ABC transporter (periplasm) | ATP [cytosol] + Copper [cytosol] + H2O [cytosol] => ADP [cytosol] + Copper [periplasm] + H+ [cytosol] + Phosphate [cytosol] | several | 3.6.3.4 | k141_25_97 or k141_27_168 | -
23dhbsz3  Fe III import | 2-3-dihydroxybenzoylserine trimer-Fe-III [extracellular space] + H+ [periplasm] => 2-3-dihydroxybenzoylserine trimer-Fe-III [periplasm] + H+ [cytosol] | several | - | k141_34_62 or k141_50_105 | -
23dhbsz3 Fe III transport via ABC system periplasm | ATP [cytosol] + 2-3-dihydroxybenzoylserine trimer-Fe-III [periplasm] + H2O [cytosol] => ADP [cytosol] + 2-3-dihydroxybenzoylserine trimer-Fe-III [cytosol] + H+ [cytosol] + Phosphate [cytosol] | several | - | k141_22_97 and k141_27_236 | -
Fe(III)-(2,3-dihydroxybenzoylserine)3 reductase via NADPH | 2 2-3-dihydroxybenzoylserine trimer-Fe-III + NADPH => 2 2-3-dihydroxybenzoylserine trimer + 2 Fe2+ + 3 H+ + NADP+ | cytosol | - | - | -
23DHBS polymer hydrolase | 2-3-dihydroxybenzoylserine trimer + H2O => 2-3-dihydroxybenzoylserine dimer + 2,3-dihydroxybenzoylserine + H+ | cytosol | - | - | -
23DHBS polymer hydrolase | 2-3-dihydroxybenzoylserine dimer + H2O => 2 2,3-dihydroxybenzoylserine + H+ | cytosol | - | - | -
Ferroxidase | 4 Fe2+ + 4 H+ + O2 => 4 Iron (Fe3+) + 2 H2O | cytosol | 1.16.3.1 | k141_27_134 | -
Iron (II) transport via ABC system (periplasm) | ATP [cytosol] + Fe2+ [periplasm] + H2O [cytosol] => ADP [cytosol] + Fe2+ [cytosol] + H+ [cytosol] + Phosphate [cytosol] | several | - | k141_27_104 | -
Iron (II) transport in via proton symport (periplasm) | Fe2+ [periplasm] + H+ [periplasm] => Fe2+ [cytosol] + H+ [cytosol] | several | - | k141_39_149 | -
Iron transport from ferric-dicitrate via ABC system (periplasm) | ATP [cytosol] + Fe(III)dicitrate [periplasm] + H2O [cytosol] => ADP [cytosol] + 2 Citrate [cytosol] + Iron (Fe3+) [cytosol] + H+ [cytosol] + Phosphate [cytosol] | several | - | k141_38_302 or k141_49_6 or (k141_22_97 and k141_27_236) | -
Fe-enterobactin transport via ABC system (periplasm) | ATP [cytosol] + Fe-enterobactin [periplasm] + H2O [cytosol] => ADP [cytosol] + Fe-enterobactin [cytosol] + H+ [cytosol] + Phosphate [cytosol] | several | 3.6.3.34 | k141_22_97 and k141_27_236 | -
Fe-enterobactin reduction via nadph | 2 Fe-enterobactin + NADPH => 2 Enterochelin + 2 Fe2+ + H+ + NADP+ | cytosol | - | - | -
Enterochelin transport (secretion periplasm) | Enterochelin [periplasm] + H+ [periplasm] => Enterochelin [extracellular space] + H+ [cytosol] | several | - | - | -
Ferroxidase | 4 Fe2+ + 4 H+ + O2 => 4 Iron (Fe3+) + 2 H2O | periplasm | 1.16.3.1 | - | -
Iron (III) transport via ABC system (periplasm to cytoplasm) | ATP [cytosol] + Iron (Fe3+) [periplasm] + H2O [cytosol] => ADP [cytosol] + Iron (Fe3+) [cytosol] + H+ [cytosol] + Phosphate [cytosol] | several | 3.6.3.30 | k141_38_129 | -
Mercury (Hg+2) ABC transporter (periplasm) | ATP [cytosol] + H2O [cytosol] + Mercury charged 2 [cytosol] => ADP [cytosol] + H+ [cytosol] + Mercury charged 2 [periplasm] + Phosphate [cytosol] | several | - | k141_27_168 | -
Magnesium (+2) transport in via diffusion | Magnesium [periplasm] => Magnesium [cytosol] | several | - | k141_51_559 | -
Magnesium (Mg+2) ABC transporter (ubtake, periplasm) | ATP [cytosol] + H2O [cytosol] + Magnesium [periplasm] => ADP [cytosol] + H+ [cytosol] + Magnesium [cytosol] + Phosphate [cytosol] | several | 3.6.3.2 | k141_43_15 or k141_51_47 or (k141_51_559 and k141_55_122) | -
Sodium proton antiporter (H:NA is 2) (periplasm) | 2 H+ [periplasm] + Sodium [cytosol] => 2 H+ [cytosol] + Sodium [periplasm] | several | - | k141_39_142 | -
Sodium transport out via proton antiport (cytoplasm to periplasm) | H+ [periplasm] + Sodium [cytosol] => H+ [cytosol] + Sodium [periplasm] | several | - | k141_27_111 or k141_35_10 or k141_38_165 or k141_51_258 or k141_55_155 | -
Ammonia reversible transport (periplasm) | Ammonium [periplasm] <=> Ammonium [cytosol] | several | - | none (spontaneous) | -
O2 transport via diffusion (periplasm) | O2 [periplasm] <=> O2 [cytosol] | several | - | none (spontaneous) | -
Phosphate export via facillated diffusion (periplasm) | Phosphate [cytosol] => Phosphate [periplasm] | several | - | k141_43_18 | -
Phosphate transport via ABC system (uptake, periplasm) | ATP [cytosol] + H2O [cytosol] + Phosphate [periplasm] => ADP [cytosol] + H+ [cytosol] + 2 Phosphate [cytosol] | several | 3.6.3.27 | k141_38_18 and k141_38_19 and k141_38_20 | -
Salmochelin s2 Fe III import | H+ [periplasm] + Salmochelin-S2-Fe-III [extracellular space] => H+ [cytosol] + Salmochelin-S2-Fe-III [periplasm] | several | - | k141_34_62 | -
Salmochelin s2 Fe III transport via ABC system periplasm | ATP [cytosol] + H2O [cytosol] + Salmochelin-S2-Fe-III [periplasm] => ADP [cytosol] + H+ [cytosol] + Phosphate [cytosol] + Salmochelin-S2-Fe-III [cytosol] | several | - | k141_22_97 and k141_27_236 | -
Salmochelin s2 Fe III reduction and offloading | Reduced FMN + 2 Salmochelin-S2-Fe-III => 2 Fe2+ + FMN C17H19N4O9P + 4 H+ + 2 Salmochelin-S2 | cytosol | - | - | -
Salmochelin s2 hydrolase | H2O + Salmochelin-S2 => Salmochelin-S1 + Salmochelin-SX | cytosol | - | - | -
Salmochelin s1 hydrolase | H2O + Salmochelin-S1 => 2,3-dihydroxybenzoylserine + Salmochelin-SX + H+ | cytosol | - | - | -
Salmochelin S4 Fe III transport via ABC system periplasm | ATP [cytosol] + H2O [cytosol] + Salmochelin-S4-Fe-III [periplasm] => ADP [cytosol] + H+ [cytosol] + Phosphate [cytosol] + Salmochelin-S4-Fe-III [cytosol] | several | - | k141_22_97 and k141_27_236 | -
Salmochelin S4 Fe III reduction Fe III unloading | Reduced FMN + 2 Salmochelin-S4-Fe-III => 2 Fe2+ + FMN C17H19N4O9P + 4 H+ + 2 Salmochelin-S4 | cytosol | - | - | -
Salmochelin S4 transport secretion periplasm | H+ [periplasm] + Salmochelin-S4 [periplasm] => H+ [cytosol] + Salmochelin-S4 [extracellular space] | several | - | - | -
Selenite transport via diffusion, cytosol | Selenite [extracellular space] <=> Selenite [cytosol] | several | - | - | -
Selenatenate transport via ABC system (periplasm) | ATP [cytosol] + H2O [cytosol] + Selenate [periplasm] => ADP [cytosol] + H+ [cytosol] + Phosphate [cytosol] + Selenate [cytosol] | several | - | k141_25_84 or k141_41_30 | -
SELt | Selenate [extracellular space] <=> Selenate [cytosol] | several | - | - | -
Selenate transport via proton symport (periplasm) | 2 H+ [periplasm] + Selenate [periplasm] => 2 H+ [cytosol] + Selenate [cytosol] | several | - | k141_25_84 | -
Selenite ABC transporter (periplasm) | ATP [cytosol] + H2O [cytosol] + Selenite [periplasm] => ADP [cytosol] + H+ [cytosol] + Phosphate [cytosol] + Selenite [cytosol] | several | - | k141_25_84 | -
Selenite transport via proton symport (periplasm) | H+ [periplasm] + Selenite [periplasm] => H+ [cytosol] + Selenite [cytosol] | several | - | k141_25_84 | -
Sulfate transport in via proton symport (periplasm to cytoplasm) | H+ [periplasm] + Sulfate [periplasm] => H+ [cytosol] + Sulfate [cytosol] | several | - | k141_44_17 | -
Sulfate transport via ABC system (periplasm) | ATP [cytosol] + H2O [cytosol] + Sulfate [periplasm] => ADP [cytosol] + H+ [cytosol] + Phosphate [cytosol] + Sulfate [cytosol] | several | 3.6.3.25 | k141_22_61 or k141_25_84 or k141_38_19 or k141_38_331 or k141_38_410 or k141_45_48 or (k141_38_19 and k141_38_331) | -
Thiosulfate transport via ABC system (periplasm) | ATP [cytosol] + H2O [cytosol] + Thiosulfate [periplasm] => ADP [cytosol] + H+ [cytosol] + Phosphate [cytosol] + Thiosulfate [cytosol] | several | 3.6.3.25 | k141_22_61 or k141_25_84 or k141_45_48 | -
Cadmium (Cd+2) ABC transporter (periplasm) | ATP [cytosol] + Cadmium [cytosol] + H2O [cytosol] => ADP [cytosol] + Cadmium [periplasm] + H+ [cytosol] + Phosphate [cytosol] | several | 3.6.3.3, 3.6.3.46 | k141_27_168 | -
Cadmium (+2) transport in via permease (no H+) | Cadmium [periplasm] => Cadmium [cytosol] | several | - | - | -
Cadmium (Cd+2) transport out via proton antiport (periplasm) | Cadmium [cytosol] + H+ [periplasm] => Cadmium [periplasm] + H+ [cytosol] | several | - | k141_39_271 | -
Chloride transport out via proton antiport (2:1) (periplasm) | 2 Chloride [cytosol] + H+ [periplasm] => 2 Chloride [periplasm] + H+ [cytosol] | several | - | k141_27_216 or k141_34_33 | -
Chloride ion transport in via diffusion (periplasm) | Chloride [periplasm] => Chloride [cytosol] | several | - | - | -
Cobalt (Co+2) ABC transporter (periplasm) | ATP [cytosol] + Co2+ [cytosol] + H2O [cytosol] => ADP [cytosol] + Co2+ [periplasm] + H+ [cytosol] + Phosphate [cytosol] | several | - | k141_27_168 or k141_41_30 | -
Cobalt II transport via ABC system periplasm I | ATP [cytosol] + Co2+ [periplasm] + H2O [cytosol] => ADP [cytosol] + Co2+ [cytosol] + H+ [cytosol] + Phosphate [cytosol] | several | - | k141_38_302 or k141_41_30 | -
Cobalt (Co+2) transport out via proton antiport (periplasm) | Co2+ [cytosol] + H+ [periplasm] => Co2+ [periplasm] + H+ [cytosol] | several | - | k141_39_271 | -
Potassium ABC transporter (periplasm) | ATP [cytosol] + H2O [cytosol] + Potassium [periplasm] => ADP [cytosol] + H+ [cytosol] + Potassium [cytosol] + Phosphate [cytosol] | several | 3.6.3.10, 3.6.3.12 | (k141_51_375 and k141_51_376) or (k141_51_375 and k141_51_376 and k141_51_377) or (k141_51_375 and k141_51_376 and k141_51_377 and k141_51_379) | -
Potassium transport out via proton antiport (periplasm) | H+ [periplasm] + Potassium [cytosol] => H+ [cytosol] + Potassium [periplasm] | several | - | k141_22_52 or k141_27_158 or k141_35_10 or k141_38_165 or k141_51_635 or k141_55_155 | -
Potassium transport in via proton symport (periplasm) | H+ [periplasm] + Potassium [periplasm] => H+ [cytosol] + Potassium [cytosol] | several | - | k141_27_213 or k141_38_163 or k141_51_644 or k141_55_125 or (k141_38_163 and k141_51_645) | -
Manganese (Mn+2) transport out via proton antiport (periplasm) | H+ [periplasm] + Manganese [cytosol] => H+ [cytosol] + Manganese [periplasm] | several | - | k141_39_271 | -
Manganese Mn2 transport via ABC system periplasm | ATP [cytosol] + H2O [cytosol] + Manganese [periplasm] => ADP [cytosol] + H+ [cytosol] + Manganese [cytosol] + Phosphate [cytosol] | several | 3.6.3.35 | k141_41_30 or k141_41_35 or k141_51_509 or (k141_49_6 and k141_51_509) | -
Nickle (Ni+2) ABC transporter (periplasm) | ATP [cytosol] + H2O [cytosol] + Nickel [cytosol] => ADP [cytosol] + H+ [cytosol] + Nickel [periplasm] + Phosphate [cytosol] | several | 3.6.3.24 | k141_27_168 | -
Nickel transport via ABC system (uptake, periplasm) | ATP [cytosol] + H2O [cytosol] + Nickel [periplasm] => ADP [cytosol] + H+ [cytosol] + Nickel [cytosol] + Phosphate [cytosol] | several | 3.6.3.24 | k141_41_30 or k141_51_101 or k141_51_47 | -
Nickle (Ni+2) transport out via proton antiport (periplasm) | H+ [periplasm] + Nickel [cytosol] => H+ [cytosol] + Nickel [periplasm] | several | - | k141_39_271 | -
Zinc (Zn+2) ABC transporter, efflux (periplasm) | ATP [cytosol] + H2O [cytosol] + Zinc [cytosol] => ADP [cytosol] + H+ [cytosol] + Phosphate [cytosol] + Zinc [periplasm] | several | 3.6.3.5 | k141_27_168 | -
Zinc (Zn+2) transport via ABC system (periplasm) | ATP [cytosol] + H2O [cytosol] + Zinc [periplasm] => ADP [cytosol] + H+ [cytosol] + Phosphate [cytosol] + Zinc [cytosol] | several | 3.6.3.5 | k141_25_140 or k141_41_30 or (k141_25_140 and k141_51_509) or (k141_41_13 and k141_51_509) or (k141_49_6 and k141_51_509) or (k141_51_509 and k141_61_33) | -
Zinc (Zn+2) transport out via proton antiport (periplasm) | H+ [periplasm] + Zinc [cytosol] => H+ [cytosol] + Zinc [periplasm] | several | - | k141_39_271 | -